Nicotinate and nicotinamide metabolism in an organism or community that the file does not name
Subsystem of Model Exported from COBRA Toolbox (emilpaulitz/PCM), a genome-scale metabolic model of an organism or community that the file does not name. It holds 13 reactions and 2 genes.

reaction | equation | compartment | EC | gene rule | PMID
NAD+ phosphohydrolase | H2O, water + Nicotinamide adenine dinucleotide + 0.00900115 prot_Q94A82 => Adenosine 5-monophosphate + 2 H+, proton + Nicotinamide D-ribonucleotide | chloroplast | 3.6.1.22, 3.6.1.9 | At5g20070 | -
ATP:nicotinamide-nucleotide adenylyltransferase | Adenosine 5-triphosphate + H+, proton + Nicotinamide D-ribonucleotide + 0.447474 prot_standard => Diphosphate, Pyrophosphate + Nicotinamide adenine dinucleotide | chloroplast | 2.7.7.1, 2.7.7.18 | - | -
nicotinamide amidohydrolase | H2O, water + H+, proton + Nicotinamide + 0.447474 prot_standard => Nicotinate + Ammonia | chloroplast | 3.5.1.19 | - | -
5-phospho-alpha-D-ribose 1-diphosphate:nicotinate ligase (ADP, diphosphate-forming) | H2O, water + Adenosine 5-triphosphate + Nicotinate + 5-Phosphoribosyl 1-pyrophosphate + 0.447474 prot_standard => Adenosine 5-diphosphate + Orthophosphate + Diphosphate, Pyrophosphate + H+, proton + Nicotinic acid ribonucleotide | chloroplast | 6.3.4.21 | - | -
ATP:nicotinamide-nucleotide adenylyltransferase | Adenosine 5-triphosphate + H+, proton + Nicotinic acid ribonucleotide + 0.447474 prot_standard => Diphosphate, Pyrophosphate + Deamino-NAD+ | chloroplast | 2.7.7.1, 2.7.7.18 | - | -
deamido-NAD+:ammonia ligase (AMP-forming) | Adenosine 5-triphosphate + Deamino-NAD+ + Ammonia + 0.447474 prot_standard => Adenosine 5-monophosphate + Diphosphate, Pyrophosphate + H+, proton + Nicotinamide adenine dinucleotide | chloroplast | 6.3.1.5, 6.3.5.1 | - | -
deamido-NAD+:L-glutamine amido-ligase (AMP-forming) | H2O, water + Adenosine 5-triphosphate + Glutamine + Deamino-NAD+ + 0.447474 prot_standard => Adenosine 5-monophosphate + Diphosphate, Pyrophosphate + Glutamate + H+, proton + Nicotinamide adenine dinucleotide | chloroplast | 6.3.5.1 | - | -
deamino-NAD+ nucleotidohydrolase | H2O, water + Deamino-NAD+ + 0.00900115 prot_Q94A82 => Adenosine 5-monophosphate + 2 H+, proton + Nicotinic acid ribonucleotide | chloroplast | 3.6.1.22, 3.6.1.9 | At5g20070 | -
NADPH:NAD+ oxidoreductase | Nicotinamide adenine dinucleotide phosphate - reduced + Nicotinamide adenine dinucleotide + 0.447474 prot_standard => Nicotinamide adenine dinucleotide - reduced + Nicotinamide adenine dinucleotide phosphate | chloroplast | 1.6.1.1, 1.6.1.2, 1.6.1.3 | - | -
NADPH:NAD+ oxidoreductase (reversible) | Nicotinamide adenine dinucleotide - reduced + Nicotinamide adenine dinucleotide phosphate + 0.447474 prot_standard => Nicotinamide adenine dinucleotide phosphate - reduced + Nicotinamide adenine dinucleotide | chloroplast | 1.6.1.1, 1.6.1.2, 1.6.1.3 | - | -
NADP+ 2'-phosphohydrolase | H2O, water + Nicotinamide adenine dinucleotide phosphate + 0.447474 prot_standard => Orthophosphate + Nicotinamide adenine dinucleotide | chloroplast | 3.1.3.108 | - | -
L-aspartate:oxygen oxidoreductase | O2, oxygen + Aspartate + 1.56284 prot_G01520 => Hydrogen peroxide + iminoaspartate | chloroplast | 1.4.3.16 | ATTul_0_5G22440 | -
succinate-semialdehyde:NAD+ oxidoreductase | H2O, water + Succinate semialdehyde + Nicotinamide adenine dinucleotide + 0.447474 prot_standard => Nicotinamide adenine dinucleotide - reduced + Succinate + H+, proton | chloroplast | 1.2.1.16, 1.2.1.24 | - | -

Genes: At5g20070, ATTul_0_5G22440